Pyrimidine metabolism in Gardnerella vaginalis
Subsystem of 2702.502 (emmamglass/bacterialvaginosis_interactions), a genome-scale metabolic model of Gardnerella vaginalis. It holds 18 reactions and 18 genes.
The model file names no subsystems; reactions are grouped by the subsystem or pathway that their identifiers have in BiGG, VMH, KEGG or MetaCyc, so a group may be only a fragment of its pathway.
Gene identifiers with a prefix, such as gva:HMPREF0424_0703, appear to be sequence matches in KEGG and can belong to other species.

1. Dutp Pyrophosphatase, EC 3.6.1.19, 3.6.1.23
   dUTP + H2O → PPi + dUMP + 2 H+  (cytosol)
   Genes: gva:HMPREF0424_0703 or gva:HMPREF0424_0340 or cst:CLOST_0588

2. ATP:dUMP phosphotransferase, EC 2.7.4.4, 2.7.4.9
   ATP + H+ + dUMP ⇌ dUDP + ADP  (cytosol)
   Genes: gva:HMPREF0424_1272

3. 2'-Deoxyuridine 5'-diphosphate:oxidized-thioredoxin, EC 1.17.4.1
   trdrd + UDP ⇌ trdox + H2O + dUDP  (cytosol)
   Genes: naa:Nps_03390

4. 2'-Deoxycytidine diphosphate:oxidized-thioredoxin 2'-oxidoreductase, EC 1.17.4.1
   CDP + trdrd ⇌ dCDP + H2O + trdox  (cytosol)
   Genes: naa:Nps_03390

5. Thioredoxin Reductase (Nadph), EC 1.6.4.5, 1.8.1.9
   NADPH + H+ + trdox ⇌ NADP + trdrd  (cytosol)
   Genes: tsm:ASU32_13775

6. 2'-Deoxyuridine 5'-Triphosphate:Oxydized-Thioredoxin 2'-Oxidoreductase, EC 1.17.4.2
   CTP + trdrd ⇌ dCTP + H2O + trdox  (cytosol)

7. 5,10-Methylenetetrahydrofolate,Nadph:Dump C-Methyltransferase, EC 2.1.1.148
   5-10-Methylenetetrahydrofolate + dUMP + FADH2 ⇌ FAD + Tetrahydrofolate + dTMP  (cytosol)

8. Thymidylate Kinase, EC 2.7.4.12, 2.7.4.13, 2.7.4.9
   dTMP + ATP + H+ ⇌ dTDP + ADP  (cytosol)
   Genes: gva:HMPREF0424_1272

9. ODCase, EC 4.1.1.23
   Orotidylic acid + H+ → UMP + CO2  (cytosol)
   Genes: gva:HMPREF0424_0916 or gva:HMPREF0424_0925

10. Ump Kinase, EC 2.7.4.14, 2.7.4.22, 2.7.4.4
   ATP + H+ + UMP ⇌ ADP + UDP  (cytosol)
   Genes: gvg:HMPREF0421_20809

11. CARBPSYN-RXN, EC 6.3.5.5
   H2CO3 + H2O + 2 ATP + L-Glutamine → 2 ADP + Phosphate + L-Glutamate + 2 H+ + Carbamoylphosphate  (cytosol)
   Genes: gva:HMPREF0424_0918 or haxi:HAALTHF_04080n or gva:HMPREF0424_0917

12. ASPCARBTRANS-RXN, EC 2.1.3.2
   Carbamoylphosphate + L-Aspartate → N-Carbamoyl-L-aspartate + Phosphate + H+  (cytosol)
   Genes: gva:HMPREF0424_0927

13. Dihydroorotase, EC 3.5.2.3
   H+ + N-Carbamoyl-L-aspartate ⇌ H2O + S-Dihydroorotate  (cytosol)
   Genes: gva:HMPREF0424_0926

14. (S)-dihydroorotate:quinone oxidoreductase, EC 1.3.5.2
   S-Dihydroorotate + Chinone ⇌ Orotate + Quinol  (cytosol)
   Genes: gva:HMPREF0424_0305

15. (S)-Dihydroorotate:Nad+ Oxidoreductase, EC 1.3.1.14, 1.3.3.2
   NAD + S-Dihydroorotate ⇌ NADH + H+ + Orotate  (cytosol)
   Genes: gva:HMPREF0424_0923

16. OPRT, EC 2.4.2.10
   PPi + H+ + Orotidylic acid ⇌ PRPP + Orotate  (cytosol)
   Genes: gva:HMPREF0424_0921

17. CTP synthase, EC 6.3.4.2
   H2O + ATP + L-Glutamine + UTP → CTP + ADP + Phosphate + L-Glutamate + 2 H+  (cytosol)
   Genes: gva:HMPREF0424_0382

18. Utp:Ammonia Ligase (Adp-Forming), EC 6.3.4.2
   ATP + NH3 + UTP → ADP + Phosphate + CTP + 2 H+  (cytosol)
   Genes: gva:HMPREF0424_0382

Genes: gva:HMPREF0424_0703, gva:HMPREF0424_0340, cst:CLOST_0588, gva:HMPREF0424_1272, gva:HMPREF0424_0927, gva:HMPREF0424_0916, gva:HMPREF0424_0925, gva:HMPREF0424_0918, haxi:HAALTHF_04080n, gva:HMPREF0424_0917, naa:Nps_03390, gva:HMPREF0424_0305, gva:HMPREF0424_0926, gva:HMPREF0424_0382, gva:HMPREF0424_0923, gvg:HMPREF0421_20809, tsm:ASU32_13775, gva:HMPREF0424_0921